One subsystem of Anaerotignum_propionicum_DSM_1682_strain_X2_SEED_model (Waschina/gapseqEval), a genome-scale metabolic model of Anaerotignum propionicum DSM 1682: 7 reactions and 6 genes.
The model file names no subsystems; reactions are grouped by the subsystem or pathway that their identifiers have in BiGG, VMH, KEGG or MetaCyc, so a group may be only a fragment of its pathway.

- (R)-3-Hydroxybutanoyl-CoA ⇌ H2O + Crotonyl-CoA in the cytosol_0. (3R)-3-Hydroxybutanoyl-CoA hydro-lyase (EC 4.2.1.55), encoded by fig|991789.25.peg.1750.
- H2O + DMF ⇌ Formate + (CH3)2NH in the cytosol_0. N,N-Dimethylformamide amidohydrolase (EC 3.5.1.56), encoded by fig|991789.25.peg.2343.
- NAD + Glycerate ⇌ NADH + H+ + Tartronate semialdehyde in the cytosol_0. Glycerate NAD plus oxidoreductase (EC 1.1.1.60), encoded by fig|991789.25.peg.2523 or fig|991789.25.peg.2523.
- NADP + Glycerate ⇌ NADPH + H+ + Tartronate semialdehyde in the cytosol_0. Glycerate NADP plus oxidoreductase (EC 1.1.1.60), encoded by fig|991789.25.peg.2523 or fig|991789.25.peg.2523.
- NAD + Glycine + Tetrahydrofolate ⇌ NADH + CO2 + NH3 + 5-10-Methylenetetrahydrofolate in the cytosol_0. glycine synthase (EC 1.4.4.2, 1.8.1.4, 2.1.2.10), encoded by fig|991789.25.peg.2538.
- 4-Hydroxy-2-oxoglutarate ⇌ Pyruvate + Glyoxalate in the cytosol_0. 4 hydroxy 2 oxoglutarate glyoxylate lyase pyruvate forming (EC 4.1.3.16, 4.1.3.42), encoded by (fig|991789.25.peg.1050 and fig|991789.25.peg.1050) or fig|991789.25.peg.1050.
- H2O + 2-Phosphoglycolate → Phosphate + Glycolate in the cytosol_0. 2-Phosphoglycolate phosphohydrolase (EC 3.1.3.18), encoded by fig|991789.25.peg.3142.

Subsystem: Glyoxylate and dicarboxylate metabolism